One subsystem of Lactobacillus plantarum strain CLP0611 (Tjmoutinho/Lactobacillus), a genome-scale metabolic model of Lactiplantibacillus plantarum: 11 reactions and 7 genes.
The model file names no subsystems; reactions are grouped by the subsystem or pathway that their identifiers have in BiGG, VMH, KEGG or MetaCyc, so a group may be only a fragment of its pathway.

reaction | equation | compartment | EC | gene rule | PMID
5-methyltetrahydrofolate:NADP+ oxidoreductase | NADP + 5-Methyltetrahydrofolate <=> NADPH + H+ + 5-10-Methylenetetrahydrofolate | cytosol | 1.5.1.20 | 1590_._386_._peg_._1115 | -
5,10-methylenetetrahydrofolate:NADP+ oxidoreductase | NADP + 5-10-Methylenetetrahydrofolate <=> NADPH + 5-10-Methenyltetrahydrofolate | cytosol | 1.5.1.5 | 1590_._386_._peg_._1287 and 1590_._386_._peg_._1287 | -
5,10-Methenyltetrahydrofolate 5-hydrolase(decyclizing) | H2O + 5-10-Methenyltetrahydrofolate <=> H+ + 10-Formyltetrahydrofolate | cytosol | 3.5.4.9 | 1590_._386_._peg_._1453 or (1590_._386_._peg_._1287 and 1590_._386_._peg_._1287) | -
Formate:tetrahydrofolate ligase (ADP-forming) | ATP + Formate + Tetrahydrofolate <=> ADP + Phosphate + 10-Formyltetrahydrofolate | cytosol | 6.3.4.3 | 1590_._386_._peg_._1453 | -
rxn03005 | 2 H+ + Tetrahydrofolate + N-Formyl-GAR <=> H2O + 5-10-Methenyltetrahydrofolate + GAR | cytosol | 2.1.2.2 | 1590_._386_._peg_._2334 | -
S-Aminomethyldihydrolipoylprotein:(6S)-tetrahydrofolate aminomethyltransferase (ammonia-forming) | H2O + 5-10-Methenyltetrahydrofolate <=> H+ + 5-Formyltetrahydrofolate | cytosol | 2.1.2.10 | 1590_._386_._peg_._2334 | -
5-Formyltetrahydrofolate:L-glutamate N-formiminotransferase | L-Glutamate + 5-Formyltetrahydrofolate <=> H+ + Tetrahydrofolate + N-Formyl-L-glutamate | cytosol | 2.1.2.5 | 1590_._386_._peg_._1303 | -
5,6,7,8-Tetrahydrofolate:NADP+ oxidoreductase | NADP + Tetrahydrofolate <=> NADPH + H+ + Dihydrofolate | cytosol | 1.5.1.3 | 1590_._386_._peg_._1529 | -
Dihydrofolate:NADP+ oxidoreductase | NADP + Dihydrofolate <=> NADPH + H+ + Folate | cytosol | 1.5.1.3 | 1590_._386_._peg_._1529 | -
5-Formyltetrahydrofolate cyclo-ligase (ADP-forming) | ATP + 5-Formyltetrahydrofolate => ADP + Phosphate + 5-10-Methenyltetrahydrofolate | cytosol | 6.3.3.2 | 1590_._386_._peg_._1259 | -
5-methyltetrahydrofolate:NAD+ oxidoreductase | NAD + 5-Methyltetrahydrofolate <=> NADH + H+ + 5-10-Methylenetetrahydrofolate | cytosol | 1.5.1.20 | 1590_._386_._peg_._1115 | -

Genes: 1590_._386_._peg_._1115, 1590_._386_._peg_._1287, 1590_._386_._peg_._1303, 1590_._386_._peg_._1453, 1590_._386_._peg_._1259, 1590_._386_._peg_._2334, 1590_._386_._peg_._1529

Subsystem: One carbon pool by folate